Spermidine Biosynthesis I (SMP0469174)

Organism: Bacteroides fragilis NCTC 9343
Category: Metabolite Pathway / Metabolic
Propagated by homology from SMP0002054

Description
Spermidine is formed from decarboxy-SAM and putrescine by catalyzing spermidine synthase (also knowns as polyamine aminopropyltransferase). The source of putrescine is transported from outside of cell by putrescine/spermidine ABC transporter. Decarboxy-SAM comes from S-Adenosylmethionine with catalyzation of adenosylmethionine decarboxylase and cofactors: pyruvic acid and magnesium. The other product of the aminopropyltransferase reaction is S-methyl-5'-thioadenosine (MTA), which can be recycled back to L-methionine in many organisms, but not in E. coli. Inhibition of E. coli adenosylmethionine decarboxylase by spermidine appears to be the most significant regulator of polyamine biosynthesis, probably limiting it when the intracellular spermidine concentration becomes excessive. In E. coli most intracellular spermidine is bound to nucleic acids and phospholipids. (EcoCyc)